Pentose and glucuronate interconversions in Aureimonas ureilytica DSM 18598 NBRC 106430
Subsystem of EMBL GEMs Aureimonas ureilytica DSM 18598 NBRC 106430, a genome-scale metabolic model of Aureimonas ureilytica DSM 18598 NBRC 106430. It holds 3 reactions and 2 genes.
The model file names no subsystems; reactions are grouped by the subsystem or pathway that their identifiers have in BiGG, VMH, KEGG or MetaCyc, so a group may be only a fragment of its pathway.

1. Ribitol transport in via proton symporter
   H+ [extracellular space] + Ribitol [extracellular space] → H+ [cytosol] + Ribitol [cytosol]

2. Ribitol dehydrogenase, EC 1.1.1.56
   NAD+ + Ribitol ⇌ H+ + NADH + D-Ribulose  (cytosol)
   Genes: WP_019997604.1

3. RBK Dr, EC 2.7.1.16, 2.7.1.47
   ATP + D-Ribulose → ADP + H+ + D-Ribulose 5-phosphate  (cytosol)
   Genes: WP_019997603.1